Cardiolipin Biosynthesis CL(10:0/18:0/18:0/i-19:0) (SMP0178603, PW180295)

Organism: Homo sapiens
Category: Metabolic

Description
Cardiolipin (CL) is an important component of the inner mitochondrial membrane where it constitutes about 20% of the total lipid composition. It is essential for the optimal function of numerous enzymes that are involved in mitochondrial energy metabolism (Wikipedia). Cardiolipin biosynthesis occurs mainly in the mitochondria, but there also exists an alternative synthesis route for CDP-diacylglycerol that takes place in the endoplasmic reticulum. This second route may supplement this pathway. All membrane-localized enzymes are coloured dark green in the image. First, dihydroxyacetone phosphate (or glycerone phosphate) from glycolysis is used by the cytosolic enzyme glycerol-3-phosphate dehydrogenase [NAD(+)] to synthesize sn-glycerol 3-phosphate. Second, the mitochondrial outer membrane enzyme glycerol-3-phosphate acyltransferase esterifies an acyl-group to the sn-1 position of sn-glycerol 3-phosphate to form 1-acyl-sn-glycerol 3-phosphate (lysophosphatidic acid or LPA). Third, the enzyme 1-acyl-sn-glycerol-3-phosphate acyltransferase converts LPA into phosphatidic acid (PA or 1,2-diacyl-sn-glycerol 3-phosphate) by esterifying an acyl-group to the sn-2 position of the glycerol backbone. PA is then transferred to the inner mitochondrial membrane to continue cardiolipin synthesis. Fourth, magnesium-dependent phosphatidate cytidylyltransferase catalyzes the conversion of PA into CDP-diacylglycerol. Fifth, CDP-diacylglycerol--glycerol-3-phosphate 3-phosphatidyltransferase synthesizes phosphatidylglycerophosphate (PGP). Sixth, phosphatidylglycerophosphatase and protein-tyrosine phosphatase dephosphorylates PGP to form phosphatidylglycerol (PG). Last, cardiolipin synthase catalyzes the synthesis of cardiolipin by transferring a phosphatidyl group from a second CDP-diacylglycerol to PG. It requires a divalent metal cation cofactor.

References
PMID 16678169, PMID 21173190, PMID 22409430, PMID 18238778, PMID 24549054, PMID 7772607, PMID 14702039, PMID 17974005